iECNA114_1301 (pascalaldo/bigg_models_data): Cysteine Metabolism
Organism: an organism or community that the file does not name
14 reactions and 23 genes.
The model file names no subsystems; reactions are grouped by the subsystem or pathway that their identifiers have in BiGG, VMH, KEGG or MetaCyc, so a group may be only a fragment of its pathway.

- Cys-Gly + H2O -> L-Cysteine + Glycine in the cytosol. alanyl aminopeptidase (cys-gly) (EC 3.4.11.1, 3.4.11.2, 3.4.11.23), encoded by ECNA114_0257 or ECNA114_1018 or ECNA114_4483 or ECNA114_2601.
- L-Cysteine + H2O -> Hydrogen sulfide + Ammonium + Pyruvate in the cytosol. Cysteine Desulfhydrase (EC 4.4.1.1, 4.4.1.28, 4.4.1.8), encoded by ECNA114_3857 or ECNA114_3089.
- O-Acetyl-L-serine + Hydrogen sulfide -> Acetate + L-Cysteine + H+ in the cytosol. cysteine synthase (EC 2.5.1.47, 2.5.1.65), encoded by ECNA114_2491 or ECNA114_2497.
- D-Cysteine + H2O -> Hydrogen sulfide + Ammonium + Pyruvate in the cytosol. D-cysteine desulfhydrase (EC 4.4.1.15), encoded by ECNA114_2010.
- 3-Sulfino-L-alanine + 2 H+ -> L-Alanine + sulfur dioxide in the cytosol. L-cysteine sulfinic acid desulfurase (EC 4.1.1.12, 4.4.1.1), encoded by ECNA114_2850.
- Hydrogen cyanide + Mercaptopyruvate -> H+ + Pyruvate + Thiocyanate in the cytosol. 3-mercaptopyruvate sulfurtransferase (EC 2.8.1.2), encoded by ECNA114_2599.
- ATP + GTP + H2O + Sulfate -> Adenosine 5'-phosphosulfate + GDP + Phosphate + Diphosphate in the cytosol. Sulfate adenyltransferase (EC 2.7.7.4), encoded by ECNA114_2790 and ECNA114_2791.
- Adenosine 5'-phosphosulfate + ATP -> ADP + H+ + 3'-Phosphoadenylyl sulfate in the cytosol. adenylyl-sulfate kinase (EC 2.7.1.25), encoded by ECNA114_2789.
- 3'-Phosphoadenylyl sulfate + Reduced thioredoxin -> 2 H+ + Adenosine 3',5'-bisphosphate + Sulfite + Oxidized thioredoxin in the cytosol. phosphoadenylyl-sulfate reductase (thioredoxin) (EC 1.8.4.8), encoded by (ECNA114_2793 and ECNA114_2655) or (ECNA114_2793 and ECNA114_3919).
- H2O + Adenosine 3',5'-bisphosphate -> AMP + Phosphate in the cytosol. 3',5'-bisphosphate nucleotidase (EC 3.1.3.7, 3.1.3.97), encoded by ECNA114_4437.
- glutaredoxin (reduced) + 3'-Phosphoadenylyl sulfate -> glutaredoxin (oxidized) + 2 H+ + Adenosine 3',5'-bisphosphate + Sulfite in the cytosol. phosphoadenylyl-sulfate reductase (glutaredoxin) (EC 1.8.4.8), encoded by (ECNA114_2793 and ECNA114_0791) or (ECNA114_2793 and ECNA114_1122) or (ECNA114_2793 and ECNA114_1701) or (ECNA114_2793 and ECNA114_3763).
- Acetyl-CoA + L-Serine <-> O-Acetyl-L-serine + Coenzyme A in the cytosol. serine O-acetyltransferase (EC 2.3.1.30), encoded by ECNA114_3760.
- O-Acetyl-L-serine + Thiosulfate -> Acetate + S-Sulfo-L-cysteine in the cytosol. O-acetyl-L-serine sulfhydrylase (EC 2.5.1.47), encoded by ECNA114_2497.
- 2 Reduced glutathione + S-Sulfo-L-cysteine -> L-Cysteine + Oxidized glutathione + H+ + Sulfite in the cytosol. S-sulfo-L-cysteine sulfite lyase, no gene assigned.

Genes: ECNA114_2789, ECNA114_0257, ECNA114_1018, ECNA114_4483, ECNA114_2601, ECNA114_4437, ECNA114_2010, ECNA114_3857, ECNA114_3089, ECNA114_2491, ECNA114_2497, ECNA114_2850, ECNA114_2599, ECNA114_2793, ECNA114_2655, ECNA114_3919, ECNA114_0791, ECNA114_1122, ECNA114_1701, ECNA114_3763, ECNA114_2790, ECNA114_2791, ECNA114_3760